One subsystem of 1110546.19 (emmamglass/ProbioticsAndWomensHealth), a genome-scale metabolic model of Veillonella tobetsuensis: 7 reactions and 5 genes.
The model file names no subsystems; reactions are grouped by the subsystem or pathway that their identifiers have in BiGG, VMH, KEGG or MetaCyc, so a group may be only a fragment of its pathway.
Gene identifiers with a prefix, such as vat:B7L28_03155, appear to be sequence matches in KEGG and can belong to other species.

reaction | equation | compartment | EC | gene rule | PMID
4-epimerase | UDP-glucose <=> UDP-galactose | cytosol | 5.1.3.2 | vrm:44547418_00680 or vat:B7L28_03155 | -
UDPglucose:alpha-D-galactose-1-phosphate uridylyltransferase | D-Galactose 1-phosphate + UDP-glucose <=> UDP-galactose + Glucose-1-phosphate | cytosol | 2.7.7.12 | cst:CLOST_0578 | -
CTP:D-Tagatose 6-phosphate 1-phosphotransferase | D-Tagatose 6-phosphate + CTP <=> D-Tagatose 1,6-biphosphate + H+ + CDP | cytosol | 2.7.1.11 | vat:B7L28_05290 | -
ITP:D-Tagatose 6-phosphate 1-phosphotransferase | ITP + D-Tagatose 6-phosphate <=> H+ + IDP + D-Tagatose 1,6-biphosphate | cytosol | 2.7.1.11 | vat:B7L28_05290 | -
UTP:D-Tagatose 6-phosphate 1-phosphotransferase | UTP + D-Tagatose 6-phosphate <=> UDP + H+ + D-Tagatose 1,6-biphosphate | cytosol | 2.7.1.11 | vat:B7L28_05290 | -
ATP:D-tagatose-6-phosphate 1-phosphotransferase | ATP + D-Tagatose 6-phosphate <=> ADP + H+ + D-Tagatose 1,6-biphosphate | cytosol | 2.7.1.11, 2.7.1.144, 2.7.1.56 | vat:B7L28_05290 | -
ATP:D-galactose 1-phosphotransferase | Galactose + ATP <=> ADP + H+ + D-Galactose 1-phosphate | cytosol | 2.7.1.6 | csg:Cylst_0981 | -

Subsystem: Galactose metabolism